Arginine and proline metabolism in Bacillus thuringiensis IBL 4222
Subsystem of AGORA2 Bacillus thuringiensis IBL 4222, a genome-scale metabolic model of Bacillus thuringiensis IBL 4222, version 2.01. It holds 34 reactions and 43 genes.

1. cis-4-Hydroxy-D-proline:oxygen oxidoreductase (deaminating), EC 1.4.3.3
   cis-4-Hydroxy-D-proline + O2 -> 1-Pyrroline-4-hydroxy-2-carboxylate + Hydrogen peroxide + proton  (cytosol)
   Genes: BTHUR0014_RS12990
   MetaNetX MNXR5468

2. 1-Pyrroline-4-hydroxy-2-carboxylate aminohydrolase (decyclizing), EC 3.5.4.22
   1-Pyrroline-4-hydroxy-2-carboxylate + Water + proton <-> 2,5-Dioxopentanoate + Ammonium  (cytosol)
   Genes: BTHUR0014_RS12875
   MetaNetX MNXR93752

3. 5-deoxyadenosine nuclosidase
   5-Deoxyadenosine + Water -> 5-deoxyribose + Adenine  (cytosol)

4. acetylornithine transaminase, EC 2.6.1.11
   N(2)-acetyl-L-ornithine + 2-Oxoglutarate <-> 2-acetamido-5-oxopentanoate + L-glutamate  (cytosol)
   Genes: 527020.3.1369_7.peg
   MetaNetX MNXR30610

5. glutamate 5-kinase, EC 2.7.2.11
   ATP + L-glutamate -> ADP + L-Glutamate 5-phosphate  (cytosol)
   Genes: 527020.3.104.peg
   MetaNetX MNXR32778

6. Glutamate-5-semialdehyde dehydrogenase, reversible, EC 1.2.1.41
   L-Glutamate 5-phosphate + proton + Nicotinamide adenine dinucleotide phosphate - reduced <-> L-Glutamate 5-semialdehyde + Nicotinamide adenine dinucleotide phosphate + hydrogenphosphate  (cytosol)
   Genes: 527020.3.103.peg
   MetaNetX MNXR2454

7. ornithine transacetylase, EC 2.3.1.35
   N(2)-acetyl-L-ornithine + L-glutamate <-> N-acetyl-L-glutamate(2-) + Ornithine  (cytosol)
   Genes: 527020.3.6217_17.peg
   MetaNetX MNXR32051

8. acetylglutamate kinase, EC 2.7.2.8
   N-acetyl-L-glutamate(2-) + ATP -> N-acetyl-L-gamma-glutamyl phosphate(3-) + ADP  (cytosol)
   Genes: 527020.3.1368_19_1.peg
   MetaNetX MNXR382

9. ornithine cyclodeaminase, EC 4.3.1.12
   Ornithine -> Ammonium + L-proline  (cytosol)
   Genes: 527020.3.4296.peg
   MetaNetX MNXR83536

10. L-ProlineNADP+ 5-oxidoreductase, EC 1.5.1.2
   Nicotinamide adenine dinucleotide phosphate + L-proline <-> 1-Pyrroline-5-carboxylate + 2 proton + Nicotinamide adenine dinucleotide phosphate - reduced  (cytosol)
   Genes: (BTHUR0014_RS30475 or BTHUR0014_RS13590 or BTHUR0014_RS00935 or BTHUR0014_RS19080) or BTHUR0014_RS20105
   MetaNetX MNXR7299

11. L-Proline,2-oxoglutarate:oxygen oxidoreductase (4-hydroxylating), EC 1.14.11.2
   2-Oxoglutarate + O2 + L-proline -> trans-4-hydroxy-L-proline + Carbon dioxide + Succinate  (cytosol)
   Genes: BTHUR0014_RS19575
   MetaNetX MNXR84019

12. Proline dehydrogenase (trans-4-Hydroxy-L-proline), EC 1.5.99.8
   trans-4-hydroxy-L-proline + Flavin adenine dinucleotide oxidized <-> L-1-Pyrroline-3-hydroxy-5-carboxylate + Flavin adenine dinucleotide reduced + proton  (cytosol)
   Genes: BTHUR0014_RS35975 or BTHUR0014_RS30525 or BTHUR0014_RS23300
   MetaNetX MNXR85051

13. L-ProlineNAD+ 5-Oxidoreductase, EC 1.5.1.2, 1.5.99.8
   Nicotinamide adenine dinucleotide + L-proline -> 1-Pyrroline-5-carboxylate + 2 proton + Nicotinamide adenine dinucleotide - reduced  (cytosol)
   Genes: BTHUR0014_RS19080 or BTHUR0014_RS00935 or BTHUR0014_RS13590 or BTHUR0014_RS30475
   Rhea 14108; KEGG R01248; MetaNetX MNXR102303

14. Proline Dehydrogenase, EC 1.5.-.-, 1.5.99.8
   Flavin adenine dinucleotide oxidized + L-proline -> 1-Pyrroline-5-carboxylate + Flavin adenine dinucleotide reduced + proton  (cytosol)
   Genes: BTHUR0014_RS30525 or BTHUR0014_RS35975 or BTHUR0014_RS23300
   KEGG R10507; MetaNetX MNXR103187

15. ornithine transaminase, EC 2.6.1.13
   2-Oxoglutarate + Ornithine -> L-Glutamate 5-semialdehyde + L-glutamate  (cytosol)
   Genes: BTHUR0014_RS05205
   MetaNetX MNXR32050

16. Adenosylmethionine Decarboxylase, EC 4.1.1.50
   S-Adenosyl-L-methionine + proton -> S-Adenosylmethioninamine + Carbon dioxide  (cytosol)
   Genes: BTHUR0014_RS24160 or BTHUR0014_RS21415
   Rhea 15984; KEGG R00178; MetaNetX MNXR95455

17. allophanate hydrolase, EC 3.5.1.54
   Allophanate + Water + 3 proton -> 2 Carbon dioxide + 2 Ammonium  (cytosol)
   Genes: BTHUR0014_RS14045 and BTHUR0014_RS14050
   MetaNetX MNXR81667

18. amidase, EC 3.5.1.4
   4-Guanidinobutanamide + Water -> 4-Guanidinobutanoate + Ammonium  (cytosol)
   Genes: BTHUR0014_RS18570
   MetaNetX MNXR81677

19. amidase, EC 3.5.1.4
   Water + 2-Phenylacetamide -> Ammonium + phenylacetate  (cytosol)
   Genes: BTHUR0014_RS18570
   MetaNetX MNXR81678

20. amidase, EC 3.5.1.4
   Acetamide + Water -> Acetate + Ammonium  (cytosol)
   Genes: BTHUR0014_RS18570
   MetaNetX MNXR81680

21. amidase, EC 3.5.1.4
   Acrylamide + Water -> acrylate + Ammonium  (cytosol)
   Genes: BTHUR0014_RS18570
   MetaNetX MNXR81681

22. Arginine deiminase, EC 3.5.3.6
   L-arginine + Water -> L-citrulline + Ammonium  (cytosol)
   Genes: BTHUR0014_RS01870
   MetaNetX MNXR81722

23. arginine decarboxylase, EC 4.1.1.19
   L-arginine + proton -> agmatinium(2+) + Carbon dioxide  (cytosol)
   Genes: BTHUR0014_RS17985
   MetaNetX MNXR778

24. agmatinase, EC 3.5.3.11
   agmatinium(2+) + Water -> Putrescine + Urea  (cytosol)
   Genes: BTHUR0014_RS24955
   MetaNetX MNXR558

25. Carbamate kinase, EC 2.7.2.2
   ATP + Carbon dioxide + Ammonium <-> ADP + Carbamoyl phosphate + 2 proton  (cytosol)
   Genes: BTHUR0014_RS01855
   MetaNetX MNXR81878

26. L-Erythro-4-Hydroxyglutamate:2-Oxoglutarate Aminotransferase, EC 2.6.1.1
   2-Oxoglutarate + erythro-4-hydroxy-L-glutamate(1-) -> 4-hydroxy-2-oxoglutarate(2-) + L-glutamate  (cytosol)
   Genes: BTHUR0014_RS31890 or BTHUR0014_RS17155 or BTHUR0014_RS30520 or BTHUR0014_RS09180 or BTHUR0014_RS13855 or BTHUR0014_RS07330
   MetaNetX MNXR33771

27. methylthioadenosine nucleosidase, EC 3.2.2.16
   5-Methylthioadenosine + Water -> 5-Methylthio-D-ribose + Adenine  (cytosol)
   Genes: (BTHUR0014_RS20555 or BTHUR0014_RS13050 or BTHUR0014_RS11655) and (BTHUR0014_RS13050 or BTHUR0014_RS20555 or BTHUR0014_RS11655)
   MetaNetX MNXR3638

28. 5-methylthioribose kinase, EC 2.7.1.100
   5-Methylthio-D-ribose + ATP -> 5-Methylthio-5-deoxy-D-ribose 1-phosphate + ADP + proton  (cytosol)
   Genes: BTHUR0014_RS31520 or BTHUR0014_RS18565
   MetaNetX MNXR3651

29. 5-Methylthioribose-1-Phosphate Isomerase, EC 5.3.1.23
   5-Methylthio-5-deoxy-D-ribose 1-phosphate <-> 5-Methylthio-5-deoxy-D-ribulose 1-phosphate  (cytosol)
   Genes: BTHUR0014_RS18560 or BTHUR0014_RS31515
   Rhea 19992; KEGG R04420; MetaNetX MNXR101759

30. 5-Methylthio-5-Deoxy-D-Ribulose 1-Phosphate Dehydratase, EC 4.2.1.109
   5-Methylthio-5-deoxy-D-ribulose 1-phosphate -> 2,3-diketo-5-methylthio-1-phosphopentane + Water  (cytosol)
   Genes: BTHUR0014_RS18590
   Rhea 15552; KEGG R07392; MetaNetX MNXR101445

31. Nitric Oxide Synthase (Intermediate Forming), EC 1.14.13.39
   L-arginine + proton + Nicotinamide adenine dinucleotide phosphate - reduced + O2 -> Water + Nicotinamide adenine dinucleotide phosphate + N-(omega)-Hydroxyarginine  (cytosol)
   Genes: BTHUR0014_RS25330
   MetaNetX MNXR102006

32. N-(omega)-Hydroxyarginine,NADPH:oxygen oxidoreductase (nitric-oxide-forming), EC 1.14.13.165
   Nicotinamide adenine dinucleotide phosphate - reduced + 2 N-(omega)-Hydroxyarginine + 2 O2 -> 2 L-citrulline + 2 Water + proton + Nicotinamide adenine dinucleotide phosphate + 2 Nitric oxide  (cytosol)
   Genes: BTHUR0014_RS25330
   MetaNetX MNXR79457

33. Spermidine acetyltransferase, EC 2.3.1.57
   Acetyl-CoA + Spermidine -> N(1)-acetylspermidinium(2+) + Coenzyme A + proton  (cytosol)
   Genes: BTHUR0014_RS23880
   MetaNetX MNXR104491

34. Spermidine acetyltransferase (N8), EC 2.3.1.57, 2.6.1.29
   Acetyl-CoA + Spermidine -> Coenzyme A + proton + N(8)-acetylspermidinium(2+)  (cytosol)
   Genes: BTHUR0014_RS23880
   MetaNetX MNXR104492

Genes: BTHUR0014_RS12875, BTHUR0014_RS12990, 527020.3.1368_19_1.peg, 527020.3.1369_7.peg, BTHUR0014_RS24160, BTHUR0014_RS21415, BTHUR0014_RS24955, BTHUR0014_RS14045, BTHUR0014_RS14050, BTHUR0014_RS18570, BTHUR0014_RS01870, BTHUR0014_RS17985, BTHUR0014_RS01855, BTHUR0014_RS31890, BTHUR0014_RS17155, BTHUR0014_RS30520, BTHUR0014_RS09180, BTHUR0014_RS13855, BTHUR0014_RS07330, 527020.3.103.peg, 527020.3.104.peg, BTHUR0014_RS18590, BTHUR0014_RS20555, BTHUR0014_RS13050, BTHUR0014_RS11655, BTHUR0014_RS18560, BTHUR0014_RS31515, BTHUR0014_RS31520, BTHUR0014_RS18565, BTHUR0014_RS25330, 527020.3.4296.peg, BTHUR0014_RS05205, 527020.3.6217_17.peg, BTHUR0014_RS30475, BTHUR0014_RS13590, BTHUR0014_RS00935, BTHUR0014_RS19080, BTHUR0014_RS20105, BTHUR0014_RS19575, BTHUR0014_RS30525, BTHUR0014_RS35975, BTHUR0014_RS23300, BTHUR0014_RS23880